De Novo Triacylglycerol Biosynthesis TG(22:1(13Z)/22:4(7Z,10Z,13Z,16Z)/24:0) (SMP0077050, PW078066)

Organism: Bos taurus
Category: Metabolic

Reactions and transport
1. NADH + Dihydroxyacetone phosphate + Hydrogen Ion => NAD + Glycerol 3-phosphate; enzyme: Glycerol-3-phosphate dehydrogenase [NAD(+)], cytoplasmic (GPD1)
2. Glycerol 3-phosphate + Erucoyl-CoA => Coenzyme A + LPA(22:1(13Z)/0:0); enzyme: Dihydroxyacetone phosphate acyltransferase (GNPAT)
3. Transport: LPA(22:1(13Z)/0:0) [Mitochondrial Outer Membrane] => LPA(22:1(13Z)/0:0) [Endoplasmic Reticulum Membrane]
4. LPA(22:1(13Z)/0:0) + Adrenoyl-CoA => Coenzyme A + PA(22:1(13Z)/22:4(7Z,10Z,13Z,16Z)); enzyme: 1-acyl-sn-glycerol-3-phosphate acyltransferase alpha (AGPAT1)
5. Water + PA(22:1(13Z)/22:4(7Z,10Z,13Z,16Z)) => DG(22:1(13Z)/22:4(7Z,10Z,13Z,16Z)/0:0) + Phosphate; enzyme: Lipin 1 (LPIN1)
6. Tetracosanoyl-CoA + DG(22:1(13Z)/22:4(7Z,10Z,13Z,16Z)/0:0) => Coenzyme A + TG(22:1(13Z)/22:4(7Z,10Z,13Z,16Z)/24:0); enzyme: Diacylglycerol O-acyltransferase 1 (DGAT1)

Linked pathways
Glycolysis via Dihydroxyacetone phosphate

Proteins
Glycerol-3-phosphate dehydrogenase [NAD(+)], cytoplasmic (GPD1, Q5EA88); Dihydroxyacetone phosphate acyltransferase (GNPAT, A4IF87); Lipin 1 (LPIN1, E1BPE8); Diacylglycerol O-acyltransferase 1 (DGAT1, Q8MK44); 1-acyl-sn-glycerol-3-phosphate acyltransferase alpha (AGPAT1, Q95JH2)

Metabolites
Adrenoyl-CoA; Coenzyme A; DG(22:1(13Z)/22:4(7Z,10Z,13Z,16Z)/0:0); Dihydroxyacetone phosphate; Erucoyl-CoA; Glycerol 3-phosphate; Hydrogen Ion; LPA(22:1(13Z)/0:0); NAD; NADH; PA(22:1(13Z)/22:4(7Z,10Z,13Z,16Z)); Phosphate; TG(22:1(13Z)/22:4(7Z,10Z,13Z,16Z)/24:0); Tetracosanoyl-CoA; Water

Description
A triglyceride (TG, triacylglycerol, TAG, or triacylglyceride) is an ester derived from glycerol and three fatty acids. Triglycerides are the main constituents of body fat in humans and other animals, as well as vegetable fat. They are also present in the blood to enable the bidirectional transference of adipose fat and blood glucose from the liver, and are a major component of human skin oils (Wikipedia). De novo biosynthesis of triglycerides is also known as the phosphatidic acid pathway, and it is mainly associated with the liver and adipose tissue. All membrane-localized enzymes are coloured dark green in the image. First, dihydroxyacetone phosphate (or glycerone phosphate) from glycolysis is used by the cytosolic enzyme glycerol-3-phosphate dehydrogenase [NAD(+)] to synthesize sn-glycerol 3-phosphate. Second, the mitochondrial outer membrane enzyme glycerol-3-phosphate acyltransferase esterifies an acyl-group to the sn-1 position of sn-glycerol 3-phosphate to form 1-acyl-sn-glycerol 3-phosphate (lysophosphatidic acid or LPA). The next three steps are localized to the endoplasmic reticulum membrane. The enzyme 1-acyl-sn-glycerol-3-phosphate acyltransferase converts LPA into phosphatidic acid (1,2-diacyl-sn-glycerol 3-phosphate) by esterifying an acyl-group to the sn-2 position of the glycerol backbone. Next, magnesium-dependent phosphatidate phosphatase catalyzes the conversion of phosphatidic acid into diacylglycerol. Last, the enzyme diacylglycerol O-acyltransferase synthesizes triacylglycerol from diacylglycerol and a fatty acyl-CoA.